One subsystem of Lreu_lpuph (Lactobacillus_reuteri_MM41A_GEM), a genome-scale metabolic model of Limosilactobacillus reuteri: 8 reactions and 15 genes.
The model file names no subsystems; reactions are grouped by the subsystem or pathway that their identifiers have in BiGG, VMH, KEGG or MetaCyc, so a group may be only a fragment of its pathway.

1. L-Lactate dehydrogenase (ubiquinone), EC 1.1.2.3
   L-Lactate + Ubiquinone-8 → Pyruvate + Ubiquinol-8  (cytosol)
   Genes: (ECQ_RS0103695 and b0308_missing and ECQ_RS0103700) or b3605_missing

2. L-Lactate dehydrogenase (menaquinone), EC 1.1.2.3
   L-Lactate + Menaquinone 8 → Menaquinol 8 + Pyruvate  (cytosol)
   Genes: (b0308_missing and ECQ_RS0103695 and ECQ_RS0103700) or b3605_missing

3. NADH dehydrogenase (menaquinone-8 & 0 protons)
   H+ + Menaquinone 8 + NADH → Menaquinol 8 + NAD+  (cytosol)
   Genes: b0046_missing or ECQ_RS0101520 or b3713_missing or b1004_missing

4. NADH dehydrogenase (ubiquinone-8 )
   H+ + NADH + Ubiquinone-8 → NAD+ + Ubiquinol-8  (cytosol)
   Genes: b3713_missing or ECQ_RS0101520 or b0046_missing or b1004_missing

5. NADH dehydrogenase (demethylmenaquinone-8 & 0 protons)
   2-Demethylmenaquinone 8 + H+ + NADH → 2-Demethylmenaquinol 8 + NAD+  (cytosol)
   Genes: b0046_missing or ECQ_RS0101520 or b1004_missing or b3713_missing

6. Polyphosphate kinase
   ATP + Phosphate → ADP + Diphosphate  (cytosol)
   Genes: ECQ_RS0106045

7. Polyphosphate kinase
   ATP + Diphosphate → ADP + Inorganic triphosphate  (cytosol)
   Genes: ECQ_RS0106045

8. Thioredoxin reductase (NADPH), EC 1.6.4.5, 1.8.1.9
   H+ + NADPH + Oxidized thioredoxin → NADP+ + Reduced thioredoxin  (cytosol)
   Genes: ((ECQ_RS0103690 or ECQ_RS0103530) or ((ECQ_RS0103690 and b3781_missing) or (b2582_missing and ECQ_RS0103690))) or (ECQ_RS0107100 or ECQ_RS0101170 or ECQ_RS0103690)

Subsystem: Oxidative Phosphorylation